A KEGG organism pathway
Organism: Candidatus Filomicrobium marinum W (Prokaryotes > Bacteria > Alphaproteobacteria > Filomicrobium)
The steps and any description are KEGG's general ones. This genome's genes are matched to them by orthology.

Genes
* BN1229_v1_0221: 5-formyltetrahydrofolate cyclo-ligase [K01934; EC 6.3.3.2]
* BN1229_v1_2110: 5-formyltetrahydrofolate cyclo-ligase [K01934; EC 6.3.3.2]
* BN1229_v1_2507: 5-formyltetrahydrofolate cyclo-ligase [K01934; EC 6.3.3.2]
* BN1229_v1_4022: Dihydrofolate reductase [K00287; EC 1.5.1.3]
* glyA (BN1229_v1_3344): serine hydroxymethyltransferase [K00600; EC 2.1.2.1]
* thyA (BN1229_v1_4021): thymidylate synthase (TS) (TSase) [K00560; EC 2.1.1.45]

Name of this pathway: Folate transport and metabolism - Candidatus Filomicrobium marinum W
KEGG pathway fil04981
Class: Organismal Systems > Digestive system
